One subsystem of AGORA2 Acinetobacter baumannii OIFC087, a genome-scale metabolic model of Acinetobacter baumannii OIFC087, version 2.01: 3 reactions and 2 genes.

1. Guanine Phosphoribosyltransferase, EC 2.4.2.22, 2.4.2.7, 2.4.2.8
   Guanine + 5-Phospho-alpha-D-ribose 1-diphosphate -> GMP + Diphosphate  (cytosol)
   Genes: ACIN5087_RS17950

2. Hypoxanthine Phosphoribosyltransferase (Hypoxanthine), EC 2.4.2.8
   Hypoxanthine + 5-Phospho-alpha-D-ribose 1-diphosphate -> IMP + Diphosphate  (cytosol)
   Genes: ACIN5087_RS17950

3. uracil phosphoribosyltransferase, EC 2.4.2.9
   5-Phospho-alpha-D-ribose 1-diphosphate + uracil -> Diphosphate + UMP  (cytosol)
   Genes: unknown gene and ACIN5087_RS17225

Subsystem: Nucleotide salvage pathway